Cecum.out.p_ctg.gfa.seq.fa.len.linear.fa.bin.852 (ParkinsonLab/ChickenGIT_modeling): L-histidine biosynthesis
Organism: an organism or community that the file does not name
11 reactions and 8 genes.

reaction | equation | compartment | EC | gene rule | PMID
rxn00789_c0: 1-(5-phospho-D-ribosyl)-ATP:diphosphate phospho-alpha-D-ribosyl-transferase | ATP + PRPP → H+ + PPi + Phosphoribosyl-ATP | cytosol | 2.4.2.17 | sequence_6_73647_74258 | -
rxn02834_c0: Phosphoribosyl-ATP pyrophosphohydrolase | H2O + Phosphoribosyl-ATP → 2 H+ + PPi + Phosphoribosyl-AMP | cytosol | 3.6.1.31 | sequence_6_79602_80198 | -
rxn02835_c0: 1-(5-phospho-D-ribosyl)-AMP 1,6-hydrolase | H2O + Phosphoribosyl-AMP ⇌ phosphoribosylformiminoaicar-phosphate | cytosol | 3.5.4.19 | sequence_6_79605_80195 | -
rxn03175_c0: N-(5'-Phospho-D-ribosylformimino)-5-amino-1- (5''-phospho-D-ribosyl)-4-imidazolecarboxamide ketol-isomerase | H+ + phosphoribosylformiminoaicar-phosphate ⇌ phosphoribulosylformimino-AICAR-phosphate | cytosol | 5.3.1.16 | sequence_6_77898_78602 | -
rxn03135_c0: Imidazole-glycerol-3-phosphate synthase | 2 H+ + L-Glutamate + D-erythro-imidazol-glycerol-phosphate + AICAR ⇌ L-Glutamine + phosphoribulosylformimino-AICAR-phosphate | cytosol | 4.3.2.10 | sequence_6_78639_79394 | -
rxn02160_c0: L-Histidinol-phosphate phosphohydrolase | H2O + L-histidinol-phosphate → Phosphate + L-Histidinol | cytosol | 3.1.3.15 | sequence_6_80243_81058 | -
rxn00859_c0: L-Histidinol:NAD+ oxidoreductase | H2O + 2 NAD + L-Histidinol → 3 H+ + 2 NADH + L-Histidine | cytosol | 1.1.1.23 | sequence_6_74264_75535 | -
rxn02159_c0: L-Histidinol:NAD+ oxidoreductase | NAD + L-Histidinol ⇌ H+ + NADH + L-Histidinal | cytosol | 1.1.1.23 | sequence_6_74264_75535 | -
rxn00863_c0: L-Histidinal:NAD+ oxidoreductase | H2O + NAD + L-Histidinal → 2 H+ + NADH + L-Histidine | cytosol | 1.1.1.23 | sequence_6_74264_75535 | -
rxn02320_c0: 5-Amino-2-oxopentanoate:2-oxoglutarate aminotransferase | 2-Oxoglutarate + L-histidinol-phosphate ⇌ L-Glutamate + imidazole acetol-phosphate | cytosol | 2.6.1.9 | sequence_6_75547_76614 | -
rxn02473_c0: D-erythro-1-(Imidazol-4-yl)glycerol 3-phosphate hydro-lyase | D-erythro-imidazol-glycerol-phosphate → H2O + imidazole acetol-phosphate | cytosol | 4.2.1.19 | - | -